One subsystem of EMBL GEMs Bacteroides stercoris ATCC 43183, a genome-scale metabolic model of Bacteroides stercoris ATCC 43183: 3 reactions and 2 genes.
The model file names no subsystems; reactions are grouped by the subsystem or pathway that their identifiers have in BiGG, VMH, KEGG or MetaCyc, so a group may be only a fragment of its pathway.

1. Acyl-CoA dehydrogenase (butanoyl-CoA), EC 1.3.99.2
   Crotonoyl-CoA + H+ + NADH -> Butanoyl-CoA + NAD+  (cytosol)
   Genes: BACSTE_RS06740 [WP_005654482_1]

2. Acyl-CoA dehydrogenase (hexanoyl-CoA), EC 1.3.1.44
   H+ + Trans-Hex-2-enoyl-CoA + NADH -> Hexanoyl-CoA (n-C6:0CoA) + NAD+  (cytosol)
   Genes: BACSTE_RS06740 [WP_005654482_1]

3. Fatty acid  CoA ligase  tetradecanoate
   ATP + CoA + Tetradecanoate (n-C14:0) -> AMP + Diphosphate + Tetradecanoyl-CoA (n-C14:0CoA)  (cytosol)
   Genes: BACSTE_RS09700 [WP_005655528_1]

Subsystem: Fatty Acid Degradation